One subsystem of ModelinRefCondition_4hpro_LT (SystemsBioinformatics/cbmpy), a genome-scale metabolic model of an organism or community that the file does not name: 23 reactions.
The model file names no subsystems; reactions are grouped by the subsystem or pathway that their identifiers have in BiGG, VMH, KEGG or MetaCyc, so a group may be only a fragment of its pathway.

1. Na+/glutamate symport (periplasm)
   L-Glutamate [periplasm] + Sodium [periplasm] -> L-Glutamate [cytosol] + Sodium [cytosol]

2. hydrogen transport
   H2 [periplasm] <-> H2 [cytosol]

3. manganese (Mn+2) transport in via proton symport (periplasm)
   H+ [periplasm] + Mn2+ [periplasm] -> H+ [cytosol] + Mn2+ [cytosol]

4. Bicarbonate transport via ABC system (periplasm)
   ATP [cytosol] + H2O [cytosol] + Bicarbonate [periplasm] -> ADP [cytosol] + H+ [cytosol] + Bicarbonate [cytosol] + Phosphate [cytosol]

5. Bicarbonate transport (Na/HCO3 cotransport periplasme)
   Sodium [periplasm] + Bicarbonate [periplasm] -> Bicarbonate [cytosol] + Sodium [cytosol]

6. L-histidine transport via ABC system (periplasm), EC 3.6.3.21
   ATP [cytosol] + H2O [cytosol] + L-Histidine [periplasm] -> ADP [cytosol] + H+ [cytosol] + Phosphate [cytosol] + L-Histidine [cytosol]

7. putrescine transport in via proton symport
   H+ [periplasm] + Putrescine [periplasm] -> H+ [cytosol] + Putrescine [cytosol]

8. L-proline transport via ABC system (periplasm)
   ATP [cytosol] + H2O [cytosol] + L-Proline [periplasm] -> ADP [cytosol] + H+ [cytosol] + Phosphate [cytosol] + L-Proline [cytosol]

9. acetate reversible transport via proton symport (periplasm)
   H+ [periplasm] + Acetate [periplasm] <-> H+ [cytosol] + Acetate [cytosol]

10. L-alanine transport via ABC system (periplasm)
   ATP [cytosol] + H2O [cytosol] + L-Alanine [periplasm] -> ADP [cytosol] + H+ [cytosol] + Phosphate [cytosol] + L-Alanine [cytosol]

11. D-glucose transport in via proton symport (periplasm)
   H+ [periplasm] + D-Glucose [periplasm] <-> D-Glucose [cytosol] + H+ [cytosol]

12. putrescine transport via ABC system (periplasm), EC 3.6.3.31
   ATP [cytosol] + H2O [cytosol] + Putrescine [periplasm] -> ADP [cytosol] + H+ [cytosol] + Phosphate [cytosol] + Putrescine [cytosol]

13. L-leucine transport via ABC system (periplasm)
   ATP [cytosol] + H2O [cytosol] + L-Leucine [periplasm] -> ADP [cytosol] + H+ [cytosol] + Phosphate [cytosol] + L-Leucine [cytosol]

14. CO2 transport via diffusion ( cytosol to periplasm )
   CO2 [cytosol] -> CO2 [periplasm]

15. L-arginine transport via ABC system (periplasm), EC 3.6.3.21
   ATP [cytosol] + H2O [cytosol] + L-Arginine [periplasm] -> ADP [cytosol] + H+ [cytosol] + Phosphate [cytosol] + L-Arginine [cytosol]

16. co transport via diffusion (periplasm to cytosol)
   Carbon monoxide [periplasm] <-> Carbon monoxide [cytosol]

17. L-lysine transport via ABC system (periplasm), EC 3.6.3.21
   ATP [cytosol] + H2O [cytosol] + L-Lysine [periplasm] -> ADP [cytosol] + H+ [cytosol] + Phosphate [cytosol] + L-Lysine [cytosol]

18. calcium transport via ABC system (periplasm), EC 3.6.3, 3.6.3.8
   ATP [cytosol] + H2O [cytosol] + Calcium [periplasm] -> ADP [cytosol] + H+ [cytosol] + Phosphate [cytosol] + Calcium [cytosol]

19. Nitrate transport via ABC system (periplasm), EC 3.6.3.26
   ATP [cytosol] + H2O [cytosol] + Nitrate [periplasm] -> ADP [cytosol] + H+ [cytosol] + Phosphate [cytosol] + Nitrate [cytosol]

20. spermidine transport via ABC system (periplasm), EC 3.6.3.31
   ATP [cytosol] + H2O [cytosol] + Spermidine [periplasm] -> ADP [cytosol] + H+ [cytosol] + Phosphate [cytosol] + Spermidine [cytosol]

21. H2O transport via diffusion (periplasm)
   H2O [periplasm] <-> H2O [cytosol]

22. L-glutamine transport via ABC system (periplasm), EC 3.6.3.21
   ATP [cytosol] + H2O [cytosol] + L-Glutamine [periplasm] -> ADP [cytosol] + H+ [cytosol] + Phosphate [cytosol] + L-Glutamine [cytosol]

23. Cyanate transport via proton symport (periplasm)
   H+ [periplasm] + Cyanate [periplasm] -> H+ [cytosol] + Cyanate [cytosol]

Subsystem: Transport, Inner Membrane